Pathway: Biosynthesis of secondary metabolites - Escherichia albertii (part 1 of 3)
KEGG pathway eal01110
Organism: Escherichia albertii (Prokaryotes > Bacteria > Enterobacteria > Escherichia)
Projected from a reference pathway through KEGG orthologs, so not all of it need apply to this organism.
Only part of this genome's gene assignments is listed here.
Class: Pathway map

Heme biosynthesis, plants and bacteria, glutamate => heme (module M00121, complete in this genome):
1. L-Glutamate <=> L-Glutamyl-tRNA(Glu). tRNA(Glu) + L-Glutamate + ATP <=> L-Glutamyl-tRNA(Glu) + Diphosphate + AMP (R05578, EC 6.1.1.17). Catalysed by glutamyl-tRNA synthetase: gltX (EAKF1_ch3601).
2. L-Glutamyl-tRNA(Glu) <=> (S)-4-Amino-5-oxopentanoate. L-Glutamyl-tRNA(Glu) + NADPH + H+ <=> (S)-4-Amino-5-oxopentanoate + tRNA(Glu) + NADP+ (R04109, EC 1.2.1.70). Catalysed by glutamyl-tRNA reductase: hemA (EAKF1_ch0237c).
3. (S)-4-Amino-5-oxopentanoate <=> 5-Aminolevulinate. 5-Aminolevulinate <=> (S)-4-Amino-5-oxopentanoate (R02272, EC 5.4.3.8). Catalysed by glutamate-1-semialdehyde 2,1-aminomutase: hemL (EAKF1_ch1259).
4. 5-Aminolevulinate <=> Porphobilinogen. 2 5-Aminolevulinate <=> Porphobilinogen + 2 H2O (R00036, EC 4.2.1.24). Catalysed by porphobilinogen synthase: hemB (EAKF1_ch1067).
5. Porphobilinogen <=> Hydroxymethylbilane. 4 Porphobilinogen + H2O <=> Hydroxymethylbilane + 4 Ammonia (R00084, EC 2.5.1.61). Catalysed by hydroxymethylbilane synthase: hemC (EAKF1_ch2135).
6. Hydroxymethylbilane <=> Uroporphyrinogen III. Hydroxymethylbilane <=> Uroporphyrinogen III + H2O (R03165, EC 4.2.1.75). Catalysed by uroporphyrinogen-III synthase: hemD (EAKF1_ch2136).
7. Uroporphyrinogen III <=> Coproporphyrinogen III. Uroporphyrinogen III <=> Coproporphyrinogen III + 4 CO2 (R03197, EC 4.1.1.37). Catalysed by uroporphyrinogen decarboxylase: hemE (EAKF1_ch1919c).
8. Coproporphyrinogen III <=> Protoporphyrinogen IX. Coproporphyrinogen III + Oxygen <=> Protoporphyrinogen IX + 2 CO2 + 2 H2O (R03220, EC 1.3.3.3). Catalysed by coproporphyrinogen III oxidase: hemF (EAKF1_ch3566c). Alternatively: Coproporphyrinogen III + 2 S-Adenosyl-L-methionine <=> Protoporphyrinogen IX + 2 CO2 + 2 L-Methionine + 2 5'-Deoxyadenosine (R06895, EC 1.3.98.3). Catalysed by oxygen-independent coproporphyrinogen III oxidase: hemN (EAKF1_ch2079c).
9. Protoporphyrinogen IX <=> Protoporphyrin. Protoporphyrinogen IX + 3 Quinone <=> Protoporphyrin + 3 Hydroquinone (R09489, EC 1.3.5.3). Catalysed by menaquinone-dependent protoporphyrinogen oxidase: hemG (EAKF1_ch2094c).
10. Protoporphyrin <=> Heme. Protoporphyrin + Fe2+ <=> Heme + 2 H+ (R00310, EC 4.98.1.1). Catalysed by protoporphyrin/coproporphyrin ferrochelatase: hemH (EAKF1_ch0956c).

Valine/isoleucine biosynthesis, pyruvate => valine / 2-oxobutanoate => isoleucine (module M00019, complete in this genome):
1. Pyruvate <=> (S)-2-Acetolactate. (S)-2-Acetolactate + CO2 <=> 2 Pyruvate (R00226, EC 2.2.1.6). Catalysed by acetolactate synthase I/II/III large subunit: ilvI (EAKF1_ch1344c), ilvG (EAKF1_ch2173c), ilvB (EAKF1_ch2258); acetolactate synthase I/III small subunit: ilvH (EAKF1_ch1343c), ilvN (EAKF1_ch2259); acetolactate synthase II small subunit: ilvM (EAKF1_ch2172c).
2. (S)-2-Acetolactate <=> 3-Hydroxy-3-methyl-2-oxobutanoic acid (R05071, EC 1.1.1.86). Catalysed by ketol-acid reductoisomerase: ilvC (EAKF1_ch2162c).
3. 3-Hydroxy-3-methyl-2-oxobutanoic acid <=> (R)-2,3-Dihydroxy-3-methylbutanoate. (R)-2,3-Dihydroxy-3-methylbutanoate + NADP+ <=> 3-Hydroxy-3-methyl-2-oxobutanoic acid + NADPH + H+ (R04440, EC 1.1.1.86). Catalysed by ketol-acid reductoisomerase: ilvC.
* Alternative to steps 2-3: (S)-2-Acetolactate => (R)-2,3-Dihydroxy-3-methylbutanoate. (R)-2,3-Dihydroxy-3-methylbutanoate + NADP+ <=> (S)-2-Acetolactate + NADPH + H+ (R04439, EC 1.1.1.86). Catalysed by ketol-acid reductoisomerase: ilvC.
4. (R)-2,3-Dihydroxy-3-methylbutanoate <=> 3-Methyl-2-oxobutanoic acid. (R)-2,3-Dihydroxy-3-methylbutanoate <=> 3-Methyl-2-oxobutanoic acid + H2O (R04441, EC 4.2.1.9). Catalysed by dihydroxy-acid dehydratase: ilvD (EAKF1_ch2170c).
5. 3-Methyl-2-oxobutanoic acid <=> L-Valine. L-Valine + 2-Oxoglutarate <=> 3-Methyl-2-oxobutanoic acid + L-Glutamate (R01214, EC 2.6.1.42). Catalysed by branched-chain amino acid aminotransferase: ilvE (EAKF1_ch2171c).
6. New starting compound: 2-Oxobutanoate <=> (S)-2-Aceto-2-hydroxybutanoate. Pyruvate + 2-Oxobutanoate <=> (S)-2-Aceto-2-hydroxybutanoate + CO2 (R08648, EC 2.2.1.6). Catalysed by acetolactate synthase I/II/III large subunit: ilvI, ilvG, ilvB; acetolactate synthase I/III small subunit: ilvH, ilvN; acetolactate synthase II small subunit: ilvM.
7. (S)-2-Aceto-2-hydroxybutanoate <=> (R)-3-Hydroxy-3-methyl-2-oxopentanoate (R05069, EC 1.1.1.86). Catalysed by ketol-acid reductoisomerase: ilvC.
8. (R)-3-Hydroxy-3-methyl-2-oxopentanoate <=> (R)-2,3-Dihydroxy-3-methylpentanoate. (R)-2,3-Dihydroxy-3-methylpentanoate + NADP+ <=> (R)-3-Hydroxy-3-methyl-2-oxopentanoate + NADPH + H+ (R05068, EC 1.1.1.86). Catalysed by ketol-acid reductoisomerase: ilvC.
9. (R)-2,3-Dihydroxy-3-methylpentanoate <=> (S)-3-Methyl-2-oxopentanoic acid. (R)-2,3-Dihydroxy-3-methylpentanoate <=> (S)-3-Methyl-2-oxopentanoic acid + H2O (R05070, EC 4.2.1.9). Catalysed by dihydroxy-acid dehydratase: ilvD.
10. (S)-3-Methyl-2-oxopentanoic acid <=> L-Isoleucine. L-Isoleucine + 2-Oxoglutarate <=> (S)-3-Methyl-2-oxopentanoic acid + L-Glutamate (R02199, EC 2.6.1.42). Catalysed by branched-chain amino acid aminotransferase: ilvE.

Histidine biosynthesis, PRPP => histidine (module M00026, complete in this genome):
1. 5-Phospho-alpha-D-ribose 1-diphosphate <=> 1-(5-Phospho-D-ribosyl)-ATP. 1-(5-Phospho-D-ribosyl)-ATP + Diphosphate <=> ATP + 5-Phospho-alpha-D-ribose 1-diphosphate (R01071, EC 2.4.2.17). Catalysed by ATP phosphoribosyltransferase: hisG (EAKF1_ch3995c).
2. 1-(5-Phospho-D-ribosyl)-ATP <=> Phosphoribosyl-AMP. 1-(5-Phospho-D-ribosyl)-ATP + H2O <=> Phosphoribosyl-AMP + Diphosphate (R04035, EC 3.6.1.31). Catalysed by phosphoribosyl-AMP cyclohydrolase / phosphoribosyl-ATP pyrophosphohydrolase: hisIE (EAKF1_ch3988c).
3. Phosphoribosyl-AMP <=> 5-(5-Phospho-D-ribosylaminoformimino)-1-(5-phosphoribosyl)-imidazole-4-carboxamide. Phosphoribosyl-AMP + H2O <=> 5-(5-Phospho-D-ribosylaminoformimino)-1-(5-phosphoribosyl)-imidazole-4-carboxamide (R04037, EC 3.5.4.19). Catalysed by phosphoribosyl-AMP cyclohydrolase / phosphoribosyl-ATP pyrophosphohydrolase: hisIE.
4. 5-(5-Phospho-D-ribosylaminoformimino)-1-(5-phosphoribosyl)-imidazole-4-carboxamide <=> N-(5'-Phospho-D-1'-ribulosylformimino)-5-amino-1-(5''-phospho-D-ribosyl)-4-imidazolecarboxamide (R04640, EC 5.3.1.16). Catalysed by phosphoribosylformimino-5-aminoimidazole carboxamide ribotide isomerase: hisA (EAKF1_ch3990c).
5. N-(5'-Phospho-D-1'-ribulosylformimino)-5-amino-1-(5''-phospho-D-ribosyl)-4-imidazolecarboxamide <=> D-erythro-1-(Imidazol-4-yl)glycerol 3-phosphate. N-(5'-Phospho-D-1'-ribulosylformimino)-5-amino-1-(5''-phospho-D-ribosyl)-4-imidazolecarboxamide + L-Glutamine <=> D-erythro-1-(Imidazol-4-yl)glycerol 3-phosphate + 1-(5'-Phosphoribosyl)-5-amino-4-imidazolecarboxamide + L-Glutamate (R04558, EC 4.3.2.10). Catalysed by imidazole glycerol-phosphate synthase subunit HisF: hisF (EAKF1_ch3989c); imidazole glycerol-phosphate synthase subunit HisH: hisH (EAKF1_ch3991c).
6. D-erythro-1-(Imidazol-4-yl)glycerol 3-phosphate <=> 3-(Imidazol-4-yl)-2-oxopropyl phosphate. D-erythro-1-(Imidazol-4-yl)glycerol 3-phosphate <=> 3-(Imidazol-4-yl)-2-oxopropyl phosphate + H2O (R03457, EC 4.2.1.19). Catalysed by imidazoleglycerol-phosphate dehydratase / histidinol-phosphatase: hisB (EAKF1_ch3992c).
7. 3-(Imidazol-4-yl)-2-oxopropyl phosphate <=> L-Histidinol phosphate. L-Histidinol phosphate + 2-Oxoglutarate <=> 3-(Imidazol-4-yl)-2-oxopropyl phosphate + L-Glutamate (R03243, EC 2.6.1.9). Catalysed by histidinol-phosphate aminotransferase: hisC (EAKF1_ch3993c).
8. L-Histidinol phosphate <=> L-Histidinol. L-Histidinol phosphate + H2O <=> L-Histidinol + Orthophosphate (R03013, EC 3.1.3.15). Catalysed by imidazoleglycerol-phosphate dehydratase / histidinol-phosphatase: hisB.
9. L-Histidinol <=> L-Histidinal. L-Histidinol + NAD+ <=> L-Histidinal + NADH + H+ (R03012, EC 1.1.1.23). Catalysed by histidinol dehydrogenase: hisD (EAKF1_ch3994c).
10. L-Histidinal <=> L-Histidine. L-Histidinal + H2O + NAD+ <=> L-Histidine + NADH + H+ (R01163, EC 1.1.1.23). Catalysed by histidinol dehydrogenase: hisD.

Riboflavin biosynthesis, plants and bacteria, GTP => riboflavin/FMN/FAD (module M00125, complete in this genome):
1. GTP <=> 2,5-Diamino-6-(5-phospho-D-ribosylamino)pyrimidin-4(3H)-one. GTP + 4 H2O <=> Formate + 2,5-Diamino-6-(5-phospho-D-ribosylamino)pyrimidin-4(3H)-one + 2 Orthophosphate (R00425, EC 3.5.4.25). Catalysed by GTP cyclohydrolase II: ribA (EAKF1_ch0157).
2. 2,5-Diamino-6-(5-phospho-D-ribosylamino)pyrimidin-4(3H)-one <=> 5-Amino-6-(5'-phosphoribosylamino)uracil. 2,5-Diamino-6-(5-phospho-D-ribosylamino)pyrimidin-4(3H)-one + H2O <=> 5-Amino-6-(5'-phosphoribosylamino)uracil + Ammonia (R03459, EC 3.5.4.26). Catalysed by diaminohydroxyphosphoribosylaminopyrimidine deaminase / 5-amino-6-(5-phosphoribosylamino)uracil reductase: ribD (EAKF1_ch1025c).
3. 5-Amino-6-(5'-phosphoribosylamino)uracil <=> 5-Amino-6-(5'-phospho-D-ribitylamino)uracil. 5-Amino-6-(5'-phospho-D-ribitylamino)uracil + NADP+ <=> 5-Amino-6-(5'-phosphoribosylamino)uracil + NADPH + H+ (R03458, EC 1.1.1.193). Catalysed by diaminohydroxyphosphoribosylaminopyrimidine deaminase / 5-amino-6-(5-phosphoribosylamino)uracil reductase: ribD.
4. 5-Amino-6-(5'-phospho-D-ribitylamino)uracil <=> 5-Amino-6-(1-D-ribitylamino)uracil. 5-Amino-6-(5'-phospho-D-ribitylamino)uracil + H2O <=> 5-Amino-6-(1-D-ribitylamino)uracil + Orthophosphate (R07280, EC 3.1.3.104). Catalysed by FMN hydrolase / 5-amino-6-(5-phospho-D-ribitylamino)uracil phosphatase: ybjI (EAKF1_ch0629); FMN hydrolase / 5-amino-6-(5-phospho-D-ribitylamino)uracil phosphatase: EAKF1_ch2127c.
5. New starting compound: D-Ribulose 5-phosphate <=> L-3,4-Dihydroxybutan-2-one 4-phosphate. D-Ribulose 5-phosphate <=> L-3,4-Dihydroxybutan-2-one 4-phosphate + Formate (R07281, EC 4.1.99.12). Catalysed by 3,4-dihydroxy 2-butanone 4-phosphate synthase: ribB (EAKF1_ch2885).
6. 5-Amino-6-(1-D-ribitylamino)uracil + L-3,4-Dihydroxybutan-2-one 4-phosphate <=> 6,7-Dimethyl-8-(D-ribityl)lumazine. 5-Amino-6-(1-D-ribitylamino)uracil + L-3,4-Dihydroxybutan-2-one 4-phosphate <=> 6,7-Dimethyl-8-(D-ribityl)lumazine + 2 H2O + Orthophosphate (R04457, EC 2.5.1.78). Catalysed by 6,7-dimethyl-8-ribityllumazine synthase: ribH (EAKF1_ch1024c).
7. 6,7-Dimethyl-8-(D-ribityl)lumazine <=> Riboflavin. 2 6,7-Dimethyl-8-(D-ribityl)lumazine <=> Riboflavin + 5-Amino-6-(1-D-ribitylamino)uracil (R00066, EC 2.5.1.9). Catalysed by riboflavin synthase: ribE (EAKF1_ch4387).
8. Riboflavin <=> FMN. ATP + Riboflavin <=> ADP + FMN (R00549, EC 2.7.1.26). Catalysed by riboflavin kinase / FMN adenylyltransferase: ribF (EAKF1_ch1399c).
9. FMN <=> FAD. ATP + FMN <=> Diphosphate + FAD (R00161, EC 2.7.7.2). Catalysed by riboflavin kinase / FMN adenylyltransferase: ribF.

Menaquinone biosynthesis, chorismate (+ polyprenyl-PP) => menaquinol (module M00116, complete in this genome):
1. Chorismate <=> Isochorismate (R01717, EC 5.4.4.2). Catalysed by isochorismate synthase: entC (EAKF1_ch0868c); menaquinone-specific isochorismate synthase: menF (EAKF1_ch3713).
2. Isochorismate <=> 2-Succinyl-5-enolpyruvyl-6-hydroxy-3-cyclohexene-1-carboxylate. Isochorismate + 2-Oxoglutarate <=> 2-Succinyl-5-enolpyruvyl-6-hydroxy-3-cyclohexene-1-carboxylate + CO2 (R08165, EC 2.2.1.9). Catalysed by 2-succinyl-5-enolpyruvyl-6-hydroxy-3-cyclohexene-1-carboxylate synthase: menD (EAKF1_ch3714).
3. 2-Succinyl-5-enolpyruvyl-6-hydroxy-3-cyclohexene-1-carboxylate <=> (1R,6R)-6-Hydroxy-2-succinylcyclohexa-2,4-diene-1-carboxylate. 2-Succinyl-5-enolpyruvyl-6-hydroxy-3-cyclohexene-1-carboxylate <=> (1R,6R)-6-Hydroxy-2-succinylcyclohexa-2,4-diene-1-carboxylate + Pyruvate (R08166, EC 4.2.99.20). Catalysed by 2-succinyl-6-hydroxy-2,4-cyclohexadiene-1-carboxylate synthase: EAKF1_ch3715.
4. (1R,6R)-6-Hydroxy-2-succinylcyclohexa-2,4-diene-1-carboxylate <=> 2-Succinylbenzoate. 2-Succinylbenzoate + H2O <=> (1R,6R)-6-Hydroxy-2-succinylcyclohexa-2,4-diene-1-carboxylate (R04031, EC 4.2.1.113). Catalysed by o-succinylbenzoate synthase: menC (EAKF1_ch3717).
5. 2-Succinylbenzoate <=> 2-Succinylbenzoyl-CoA. ATP + 2-Succinylbenzoate + CoA <=> AMP + Diphosphate + 2-Succinylbenzoyl-CoA (R04030, EC 6.2.1.26). Catalysed by o-succinylbenzoate---CoA ligase: menE (EAKF1_ch3718).
6. 2-Succinylbenzoyl-CoA <=> 1,4-Dihydroxy-2-naphthoyl-CoA. 2-Succinylbenzoyl-CoA <=> 1,4-Dihydroxy-2-naphthoyl-CoA + H2O (R07263, EC 4.1.3.36). Catalysed by naphthoate synthase: menB (EAKF1_ch3716).
7. 1,4-Dihydroxy-2-naphthoyl-CoA <=> 1,4-Dihydroxy-2-naphthoate. 1,4-Dihydroxy-2-naphthoyl-CoA + H2O <=> 1,4-Dihydroxy-2-naphthoate + CoA (R07262, EC 3.1.2.28). Catalysed by 1,4-dihydroxy-2-naphthoyl-CoA hydrolase: ydiL (EAKF1_ch4366).
8. 1,4-Dihydroxy-2-naphthoate + all-trans-Polyprenyl diphosphate <=> Demethylmenaquinol. all-trans-Polyprenyl diphosphate + 1,4-Dihydroxy-2-naphthoate <=> Demethylmenaquinol + Diphosphate + CO2 (R10757, EC 2.5.1.74). Catalysed by 1,4-dihydroxy-2-naphthoate polyprenyltransferase: menA (EAKF1_ch1983).
9. Demethylmenaquinol <=> Menaquinol. Demethylmenaquinol + S-Adenosyl-L-methionine <=> Menaquinol + S-Adenosyl-L-homocysteine (R09736, EC 2.1.1.163). Catalysed by demethylmenaquinone methyltransferase / 2-methoxy-6-polyprenyl-1,4-benzoquinol methylase: ubiE (EAKF1_ch2109c).

Ubiquinone biosynthesis, prokaryotes, chorismate (+ polyprenyl-PP) => ubiquinol (module M00117, complete in this genome):
1. Chorismate <=> 4-Hydroxybenzoate. 4-Hydroxybenzoate + Pyruvate <=> Chorismate (R01302, EC 4.1.3.40). Catalysed by chorismate lyase: ubiC (EAKF1_ch1875c).
2. 4-Hydroxybenzoate + all-trans-Polyprenyl diphosphate <=> 4-Hydroxy-3-polyprenylbenzoate. all-trans-Polyprenyl diphosphate + 4-Hydroxybenzoate <=> 4-Hydroxy-3-polyprenylbenzoate + Diphosphate (R05000, EC 2.5.1.39). Catalysed by 4-hydroxybenzoate polyprenyltransferase: ubiA (EAKF1_ch1874c).
3. 4-Hydroxy-3-polyprenylbenzoate <=> 2-Polyprenylphenol. 2-Polyprenylphenol + CO2 <=> 4-Hydroxy-3-polyprenylbenzoate (R04985, EC 4.1.1.98). Catalysed by 4-hydroxy-3-polyprenylbenzoate decarboxylase: ubiD (EAKF1_ch2101c); flavin prenyltransferase: kpdB (EAKF1_ch3255), ubiX (EAKF1_ch3662).
4. 2-Polyprenylphenol <=> 2-Polyprenyl-6-hydroxyphenol. 2-Polyprenylphenol + NADPH + H+ + Oxygen <=> 2-Polyprenyl-6-hydroxyphenol + NADP+ + H2O (R08768, EC 1.14.13.240). Catalysed by 2-polyprenylphenol 6-hydroxylase: EAKF1_ch3088.
5. 2-Polyprenyl-6-hydroxyphenol <=> 2-Polyprenyl-6-methoxyphenol. 2-Polyprenyl-6-hydroxyphenol + S-Adenosyl-L-methionine <=> 2-Polyprenyl-6-methoxyphenol + S-Adenosyl-L-homocysteine (R08769, EC 2.1.1.222). Catalysed by 2-polyprenyl-6-hydroxyphenyl methylase / 3-demethylubiquinone-9 3-methyltransferase: ubiG (EAKF1_ch3749c).
6. 2-Polyprenyl-6-methoxyphenol <=> 2-Methoxy-6-all-trans-polyprenyl-1,4-benzoquinol. 2-Polyprenyl-6-methoxyphenol + Oxygen <=> 2-Methoxy-6-all-trans-polyprenyl-1,4-benzoquinol + H2O (R12658, EC 1.14.13.-). Catalysed by 2-octaprenyl-6-methoxyphenol hydroxylase: ubiH (EAKF1_ch3087).
7. 2-Methoxy-6-all-trans-polyprenyl-1,4-benzoquinol <=> 5-Methoxy-2-methyl-3-(all-trans-polyprenyl)benzene-1,4-diol. S-Adenosyl-L-methionine + 2-Methoxy-6-all-trans-polyprenyl-1,4-benzoquinol <=> S-Adenosyl-L-homocysteine + 5-Methoxy-2-methyl-3-(all-trans-polyprenyl)benzene-1,4-diol (R09737, EC 2.1.1.201). Catalysed by demethylmenaquinone methyltransferase / 2-methoxy-6-polyprenyl-1,4-benzoquinol methylase: ubiE.
8. 5-Methoxy-2-methyl-3-(all-trans-polyprenyl)benzene-1,4-diol <=> 3-Demethylubiquinol. 5-Methoxy-2-methyl-3-(all-trans-polyprenyl)benzene-1,4-diol + Reduced acceptor + Oxygen <=> 3-Demethylubiquinol + Acceptor + H2O (R12067, EC 1.14.99.60). Catalysed by 3-demethoxyubiquinol 3-hydroxylase: ubiF (EAKF1_ch0790c).
9. 3-Demethylubiquinol <=> Ubiquinol. S-Adenosyl-L-methionine + 3-Demethylubiquinol <=> S-Adenosyl-L-homocysteine + Ubiquinol (R12657, EC 2.1.1.64). Catalysed by 2-polyprenyl-6-hydroxyphenyl methylase / 3-demethylubiquinone-9 3-methyltransferase: ubiG.

C5 isoprenoid biosynthesis, non-mevalonate pathway (module M00096, complete in this genome):
1. D-Glyceraldehyde 3-phosphate + Pyruvate <=> 1-Deoxy-D-xylulose 5-phosphate. Pyruvate + D-Glyceraldehyde 3-phosphate <=> 1-Deoxy-D-xylulose 5-phosphate + CO2 (R05636, EC 2.2.1.7). Catalysed by 1-deoxy-D-xylulose-5-phosphate synthase: dxs (EAKF1_ch1018).
2. 1-Deoxy-D-xylulose 5-phosphate <=> 2-C-Methyl-D-erythritol 4-phosphate. 2-C-Methyl-D-erythritol 4-phosphate + NADP+ <=> 1-Deoxy-D-xylulose 5-phosphate + NADPH + H+ (R05688, EC 1.1.1.267). Catalysed by 1-deoxy-D-xylulose-5-phosphate reductoisomerase: dxr (EAKF1_ch1241c).
3. 2-C-Methyl-D-erythritol 4-phosphate <=> 4-(Cytidine 5'-diphospho)-2-C-methyl-D-erythritol. 2-C-Methyl-D-erythritol 4-phosphate + CTP <=> 4-(Cytidine 5'-diphospho)-2-C-methyl-D-erythritol + Diphosphate (R05633, EC 2.7.7.60). Catalysed by 2-C-methyl-D-erythritol 4-phosphate cytidylyltransferase: ispD (EAKF1_ch3246).
4. 4-(Cytidine 5'-diphospho)-2-C-methyl-D-erythritol <=> 2-Phospho-4-(cytidine 5'-diphospho)-2-C-methyl-D-erythritol. 4-(Cytidine 5'-diphospho)-2-C-methyl-D-erythritol + ATP <=> 2-Phospho-4-(cytidine 5'-diphospho)-2-C-methyl-D-erythritol + ADP (R05634, EC 2.7.1.148). Catalysed by 4-diphosphocytidyl-2-C-methyl-D-erythritol kinase: ipk (EAKF1_ch0239).
5. 2-Phospho-4-(cytidine 5'-diphospho)-2-C-methyl-D-erythritol <=> 2-C-Methyl-D-erythritol 2,4-cyclodiphosphate. 2-Phospho-4-(cytidine 5'-diphospho)-2-C-methyl-D-erythritol <=> 2-C-Methyl-D-erythritol 2,4-cyclodiphosphate + CMP (R05637, EC 4.6.1.12). Catalysed by 2-C-methyl-D-erythritol 2,4-cyclodiphosphate synthase: ispF (EAKF1_ch3247).
6. 2-C-Methyl-D-erythritol 2,4-cyclodiphosphate <=> 1-Hydroxy-2-methyl-2-butenyl 4-diphosphate. 2-C-Methyl-D-erythritol 2,4-cyclodiphosphate + 2 Reduced ferredoxin <=> 1-Hydroxy-2-methyl-2-butenyl 4-diphosphate + H2O + 2 Oxidized ferredoxin (R08689, EC 1.17.7.1). Catalysed by (E)-4-hydroxy-3-methylbut-2-enyl-diphosphate synthase: ispG (EAKF1_ch3485). Alternatively: 1-Hydroxy-2-methyl-2-butenyl 4-diphosphate + H2O + Oxidized flavodoxin <=> 2-C-Methyl-D-erythritol 2,4-cyclodiphosphate + Reduced flavodoxin (R10859, EC 1.17.7.3). Catalysed by (E)-4-hydroxy-3-methylbut-2-enyl-diphosphate synthase: ispG.
7. 1-Hydroxy-2-methyl-2-butenyl 4-diphosphate <=> Isopentenyl diphosphate. 1-Hydroxy-2-methyl-2-butenyl 4-diphosphate + 2 Reduced ferredoxin + 2 H+ <=> Isopentenyl diphosphate + 2 Oxidized ferredoxin + H2O (R05884, EC 1.17.7.4). Catalysed by 4-hydroxy-3-methylbut-2-en-1-yl diphosphate reductase: ispH (EAKF1_ch1395c).
8. Isopentenyl diphosphate <=> Dimethylallyl diphosphate (R01123, EC 5.3.3.2). Catalysed by isopentenyl-diphosphate Delta-isomerase: idi (EAKF1_ch3108c).

Siroheme biosynthesis, glutamyl-tRNA => siroheme (module M00846, complete in this genome):
1. L-Glutamyl-tRNA(Glu) <=> (S)-4-Amino-5-oxopentanoate. Reaction R04109 (hemA), as in step 2 of module M00121.
2. (S)-4-Amino-5-oxopentanoate <=> 5-Aminolevulinate. Reaction R02272 (hemL), as in step 3 of module M00121.
3. 5-Aminolevulinate <=> Porphobilinogen. Reaction R00036 (hemB), as in step 4 of module M00121.
4. Porphobilinogen <=> Hydroxymethylbilane. Reaction R00084 (hemC), as in step 5 of module M00121.
5. Hydroxymethylbilane <=> Uroporphyrinogen III. Reaction R03165 (hemD), as in step 6 of module M00121.
6. Uroporphyrinogen III <=> Precorrin 2. 2 S-Adenosyl-L-methionine + Uroporphyrinogen III <=> 2 S-Adenosyl-L-homocysteine + Precorrin 2 (R03194, EC 2.1.1.107). Catalysed by uroporphyrin-III C-methyltransferase / precorrin-2 dehydrogenase / sirohydrochlorin ferrochelatase: cysG (EAKF1_ch2596c); uroporphyrin-III C-methyltransferase: EAKF1_ch2137.
7. Precorrin 2 <=> Sirohydrochlorin. Precorrin 2 + NAD+ <=> Sirohydrochlorin + NADH + H+ (R03947, EC 1.3.1.76). Catalysed by uroporphyrin-III C-methyltransferase / precorrin-2 dehydrogenase / sirohydrochlorin ferrochelatase: cysG.
8. Sirohydrochlorin <=> Siroheme. Siroheme + 2 H+ <=> Fe2+ + Sirohydrochlorin (R02864, EC 4.99.1.4). Catalysed by uroporphyrin-III C-methyltransferase / precorrin-2 dehydrogenase / sirohydrochlorin ferrochelatase: cysG.

Shikimate pathway, phosphoenolpyruvate + erythrose-4P => chorismate (module M00022, complete in this genome):
1. Phosphoenolpyruvate + D-Erythrose 4-phosphate <=> 2-Dehydro-3-deoxy-D-arabino-heptonate 7-phosphate. Phosphoenolpyruvate + D-Erythrose 4-phosphate + H2O <=> 2-Dehydro-3-deoxy-D-arabino-heptonate 7-phosphate + Orthophosphate (R01826, EC 2.5.1.54). Catalysed by 3-deoxy-7-phosphoheptulonate synthase: aroG (EAKF1_ch0721c), aroF (EAKF1_ch3395), aroH (EAKF1_ch4347c).
2. 2-Dehydro-3-deoxy-D-arabino-heptonate 7-phosphate <=> 3-Dehydroquinate. 2-Dehydro-3-deoxy-D-arabino-heptonate 7-phosphate <=> 3-Dehydroquinate + Orthophosphate (R03083, EC 4.2.3.4). Catalysed by 3-dehydroquinate synthase: aroB (EAKF1_ch2580).
3. 3-Dehydroquinate <=> 3-Dehydroshikimate. 3-Dehydroquinate <=> 3-Dehydroshikimate + H2O (R03084, EC 4.2.1.10). Catalysed by 3-dehydroquinate dehydratase I: aroD (EAKF1_ch4358c).
4. 3-Dehydroshikimate <=> Shikimate. Shikimate + NADP+ <=> 3-Dehydroshikimate + NADPH + H+ (R02413, EC 1.1.1.25, 1.1.1.282). Catalysed by shikimate dehydrogenase: aroE (EAKF1_ch2669); quinate/shikimate dehydrogenase: EAKF1_ch4359c.
5. Shikimate <=> Shikimate 3-phosphate. ATP + Shikimate <=> ADP + Shikimate 3-phosphate (R02412, EC 2.7.1.71). Catalysed by shikimate kinase: aroL (EAKF1_ch1049c), aroK (EAKF1_ch2579).
6. Shikimate 3-phosphate <=> 5-O-(1-Carboxyvinyl)-3-phosphoshikimate. Phosphoenolpyruvate + Shikimate 3-phosphate <=> Orthophosphate + 5-O-(1-Carboxyvinyl)-3-phosphoshikimate (R03460, EC 2.5.1.19). Catalysed by 3-phosphoshikimate 1-carboxyvinyltransferase: aroA (EAKF1_ch0548c).
7. 5-O-(1-Carboxyvinyl)-3-phosphoshikimate <=> Chorismate. 5-O-(1-Carboxyvinyl)-3-phosphoshikimate <=> Chorismate + Orthophosphate (R01714, EC 4.2.3.5). Catalysed by chorismate synthase: aroC (EAKF1_ch3643).

Tryptophan biosynthesis, chorismate => tryptophan (module M00023, complete in this genome):
1. Chorismate <=> Anthranilate. Chorismate + Ammonia <=> Anthranilate + Pyruvate + H2O (R00985, EC 4.1.3.27). Catalysed by anthranilate synthase component I: trpE (EAKF1_ch0170); anthranilate synthase/phosphoribosyltransferase: trpD (EAKF1_ch0171). Alternatively: Chorismate + L-Glutamine <=> Anthranilate + Pyruvate + L-Glutamate (R00986, EC 4.1.3.27). Catalysed by anthranilate synthase component I: trpE; anthranilate synthase/phosphoribosyltransferase: trpD.
2. Anthranilate <=> N-(5-Phospho-D-ribosyl)anthranilate. N-(5-Phospho-D-ribosyl)anthranilate + Diphosphate <=> Anthranilate + 5-Phospho-alpha-D-ribose 1-diphosphate (R01073, EC 2.4.2.18). Catalysed by anthranilate synthase/phosphoribosyltransferase: trpD.
3. N-(5-Phospho-D-ribosyl)anthranilate <=> 1-(2-Carboxyphenylamino)-1-deoxy-D-ribulose 5-phosphate (R03509, EC 5.3.1.24). Catalysed by indole-3-glycerol phosphate synthase / phosphoribosylanthranilate isomerase: trpC (EAKF1_ch0172).
4. 1-(2-Carboxyphenylamino)-1-deoxy-D-ribulose 5-phosphate <=> Indoleglycerol phosphate. 1-(2-Carboxyphenylamino)-1-deoxy-D-ribulose 5-phosphate <=> Indoleglycerol phosphate + CO2 + H2O (R03508, EC 4.1.1.48). Catalysed by indole-3-glycerol phosphate synthase / phosphoribosylanthranilate isomerase: trpC.
5. Indoleglycerol phosphate <=> L-Tryptophan. L-Serine + Indoleglycerol phosphate <=> L-Tryptophan + D-Glyceraldehyde 3-phosphate + H2O (R02722, EC 4.2.1.20). Catalysed by tryptophan synthase alpha chain: trpA (EAKF1_ch0174); tryptophan synthase beta chain: trpB (EAKF1_ch0173).

Glyoxylate cycle (module M00012, complete in this genome):
1. Acetyl-CoA + Oxaloacetate <=> Citrate. Citrate + CoA <=> Acetyl-CoA + H2O + Oxaloacetate (R00351, EC 2.3.3.1, 2.3.3.5). Catalysed by citrate synthase: gltA (EAKF1_ch0748); 2-methylcitrate synthase: prpC (EAKF1_ch1080c).
2. Citrate <=> cis-Aconitate. Citrate <=> cis-Aconitate + H2O (R01325, EC 4.2.1.3). Catalysed by aconitate hydratase: acnA (EAKF1_ch0158c); aconitate hydratase 2 / 2-methylisocitrate dehydratase: acnB (EAKF1_ch1302c).
3. cis-Aconitate <=> Isocitrate. Isocitrate <=> cis-Aconitate + H2O (R01900, EC 4.2.1.3). Catalysed by aconitate hydratase: acnA; aconitate hydratase 2 / 2-methylisocitrate dehydratase: acnB.
4. Isocitrate <=> Glyoxylate. Isocitrate <=> Succinate + Glyoxylate (R00479, EC 4.1.3.1). Catalysed by isocitrate/methylisocitrate lyase: aceA (EAKF1_ch1905c).
5. Acetyl-CoA + Glyoxylate <=> (S)-Malate. (S)-Malate + CoA <=> Acetyl-CoA + H2O + Glyoxylate (R00472, EC 2.3.3.9). Catalysed by malate synthase: aceB (EAKF1_ch1906c), EAKF1_ch2980.
6. (S)-Malate <=> Oxaloacetate. (S)-Malate + NAD+ <=> Oxaloacetate + NADH + H+ (R00342, EC 1.1.1.37). Catalysed by malate dehydrogenase: mdh (EAKF1_ch2710).

Threonine biosynthesis, aspartate => homoserine => threonine (module M00018, complete in this genome):
1. L-Aspartate <=> 4-Phospho-L-aspartate. ATP + L-Aspartate <=> ADP + 4-Phospho-L-aspartate (R00480, EC 2.7.2.4). Catalysed by aspartate kinase: lysC (EAKF1_ch1887); bifunctional aspartokinase / homoserine dehydrogenase 1: thrA (EAKF1_ch1421c); bifunctional aspartokinase / homoserine dehydrogenase 2: metL (EAKF1_ch1973c).
2. 4-Phospho-L-aspartate <=> L-Aspartate 4-semialdehyde. L-Aspartate 4-semialdehyde + Orthophosphate + NADP+ <=> 4-Phospho-L-aspartate + NADPH + H+ (R02291, EC 1.2.1.11). Catalysed by aspartate-semialdehyde dehydrogenase: asd (EAKF1_ch2526).
3. L-Aspartate 4-semialdehyde <=> L-Homoserine. L-Homoserine + NAD+ <=> L-Aspartate 4-semialdehyde + NADH + H+ (R01773, EC 1.1.1.3). Catalysed by bifunctional aspartokinase / homoserine dehydrogenase 1: thrA; bifunctional aspartokinase / homoserine dehydrogenase 2: metL. Alternatively: L-Homoserine + NADP+ <=> L-Aspartate 4-semialdehyde + NADPH + H+ (R01775, EC 1.1.1.3). Catalysed by bifunctional aspartokinase / homoserine dehydrogenase 1: thrA; bifunctional aspartokinase / homoserine dehydrogenase 2: metL.
4. L-Homoserine <=> O-Phospho-L-homoserine. ATP + L-Homoserine <=> ADP + O-Phospho-L-homoserine (R01771, EC 2.7.1.39). Catalysed by homoserine kinase: thrB (EAKF1_ch1420c).
5. O-Phospho-L-homoserine <=> L-Threonine. O-Phospho-L-homoserine + H2O <=> L-Threonine + Orthophosphate (R01466, EC 4.2.3.1). Catalysed by threonine synthase: thrC (EAKF1_ch1419c).

Pantothenate biosynthesis, valine/L-aspartate => pantothenate (module M00119, complete in this genome):
1. L-Valine <=> 3-Methyl-2-oxobutanoic acid. Reaction R01214 (ilvE), as in step 5 of module M00019.
2. 3-Methyl-2-oxobutanoic acid <=> 2-Dehydropantoate. 5,10-Methylenetetrahydrofolate + 3-Methyl-2-oxobutanoic acid + H2O <=> Tetrahydrofolate + 2-Dehydropantoate (R01226, EC 2.1.2.11). Catalysed by 3-methyl-2-oxobutanoate hydroxymethyltransferase: panB (EAKF1_ch1283).
3. 2-Dehydropantoate <=> (R)-Pantoate. (R)-Pantoate + NADP+ <=> 2-Dehydropantoate + NADPH + H+ (R02472, EC 1.1.1.169). Catalysed by 2-dehydropantoate 2-reductase: panE (EAKF1_ch1012).
4. New starting compound: L-Aspartate <=> beta-Alanine. L-Aspartate <=> beta-Alanine + CO2 (R00489, EC 4.1.1.11, 4.1.1.15). Catalysed by aspartate 1-decarboxylase: panD (EAKF1_ch1286); glutamate decarboxylase: gadA (EAKF1_ch0011), gadB (EAKF1_ch2433).
5. (R)-Pantoate + beta-Alanine <=> Pantothenate. ATP + (R)-Pantoate + beta-Alanine <=> AMP + Diphosphate + Pantothenate (R02473, EC 6.3.2.1). Catalysed by pantoate--beta-alanine ligase: panC (EAKF1_ch1284).

Leucine biosynthesis, 2-oxoisovalerate => 2-oxoisocaproate (module M00432, complete in this genome):
1. 3-Methyl-2-oxobutanoic acid + Acetyl-CoA <=> alpha-Isopropylmalate. alpha-Isopropylmalate + CoA <=> Acetyl-CoA + 3-Methyl-2-oxobutanoic acid + H2O (R01213, EC 2.3.3.13). Catalysed by 2-isopropylmalate synthase: leuA (EAKF1_ch1347).
